Lipopolysaccharide biosynthesis - Ornithobacterium rhinotracheale ORT-UMN 88
KEGG pathway ori00540
Organism: Ornithobacterium rhinotracheale ORT-UMN 88 (Prokaryotes > Bacteria > Bacteroidota > Ornithobacterium)
Derived from the reference map by orthology, which does not show that the pathway is active here.
Class: Metabolism > Glycan biosynthesis and metabolism

[KDO2-lipid A biosynthesis, Raetz pathway, LpxL-LpxM type (module M00060, partly present)]
1. UDP-N-acetyl-alpha-D-glucosamine => UDP-3-O-(3-hydroxytetradecanoyl)-N-acetylglucosamine. (3R)-3-Hydroxytetradecanoyl-[acyl-carrier protein] + UDP-N-acetyl-alpha-D-glucosamine <=> Acyl-carrier protein + UDP-3-O-(3-hydroxytetradecanoyl)-N-acetylglucosamine (R04567, EC 2.3.1.129). Catalysed by UDP-N-acetylglucosamine acyltransferase: Q785_05185.
2. UDP-3-O-(3-hydroxytetradecanoyl)-N-acetylglucosamine => UDP-3-O-(3-hydroxytetradecanoyl)-D-glucosamine. UDP-3-O-(3-hydroxytetradecanoyl)-N-acetylglucosamine + H2O <=> UDP-3-O-(3-hydroxytetradecanoyl)-D-glucosamine + Acetate (R04587, EC 3.5.1.108). Catalysed by UDP-3-O-[3-hydroxymyristoyl] N-acetylglucosamine deacetylase / 3-hydroxyacyl-[acyl-carrier-protein] dehydratase: Q785_05190.
3. UDP-3-O-(3-hydroxytetradecanoyl)-D-glucosamine => UDP-2,3-bis(3-hydroxytetradecanoyl)glucosamine. UDP-3-O-(3-hydroxytetradecanoyl)-D-glucosamine + (3R)-3-Hydroxytetradecanoyl-[acyl-carrier protein] <=> UDP-2,3-bis(3-hydroxytetradecanoyl)glucosamine + Acyl-carrier protein (R04550, EC 2.3.1.191). Catalysed by UDP-3-O-[3-hydroxymyristoyl] glucosamine N-acyltransferase: Q785_05195, Q785_04550.
4. UDP-2,3-bis(3-hydroxytetradecanoyl)glucosamine => Lipid X. UDP-2,3-bis(3-hydroxytetradecanoyl)glucosamine + H2O <=> UMP + Lipid X (R04549, EC 3.6.1.54). Catalysed by UDP-2,3-diacylglucosamine hydrolase: Q785_05680.
5. UDP-2,3-bis(3-hydroxytetradecanoyl)glucosamine + Lipid X => Lipid A disaccharide. UDP-2,3-bis(3-hydroxytetradecanoyl)glucosamine + Lipid X <=> UDP + Lipid A disaccharide (R04606, EC 2.4.1.182). Catalysed by lipid-A-disaccharide synthase: Q785_07295.
6. Lipid A disaccharide => 2,3,2'3'-Tetrakis(3-hydroxytetradecanoyl)-D-glucosaminyl-1,6-beta-D-glucosamine 1,4'-bisphosphate. ATP + Lipid A disaccharide <=> ADP + 2,3,2'3'-Tetrakis(3-hydroxytetradecanoyl)-D-glucosaminyl-1,6-beta-D-glucosamine 1,4'-bisphosphate (R04657, EC 2.7.1.130). Catalysed by tetraacyldisaccharide 4'-kinase: Q785_11595.
7. 2,3,2'3'-Tetrakis(3-hydroxytetradecanoyl)-D-glucosaminyl-1,6-beta-D-glucosamine 1,4'-bisphosphate => 3-Deoxy-D-manno-octulosonyl-lipid IV(A). 2,3,2'3'-Tetrakis(3-hydroxytetradecanoyl)-D-glucosaminyl-1,6-beta-D-glucosamine 1,4'-bisphosphate + CMP-3-deoxy-D-manno-octulosonate <=> 3-Deoxy-D-manno-octulosonyl-lipid IV(A) + CMP (R04658, EC 2.4.99.12). Catalysed by 3-deoxy-D-manno-octulosonic-acid transferase: Q785_08530.
8. 3-Deoxy-D-manno-octulosonyl-lipid IV(A) => KDO2-lipid IVA. 3-Deoxy-D-manno-octulosonyl-lipid IV(A) + CMP-3-deoxy-D-manno-octulosonate <=> KDO2-lipid IVA + CMP (R05074, EC 2.4.99.13). Catalysed by 3-deoxy-D-manno-octulosonic-acid transferase: Q785_08530.
9. KDO2-lipid IVA => Lauroyl-KDO2-lipid IV(A). Dodecanoyl-[acyl-carrier protein] + KDO2-lipid IVA <=> Lauroyl-KDO2-lipid IV(A) + Acyl-carrier protein (R05146, EC 2.3.1.241). Catalysed by Kdo2-lipid IVA lauroyltransferase/acyltransferase: Q785_07330.
10. Lauroyl-KDO2-lipid IV(A) => KDO2-lipid A. Reaction R05075. No gene is listed for this step.

[Further reactions]
- D-Arabinose 5-phosphate => 3-Deoxy-D-manno-octulosonate 8-phosphate. 3-Deoxy-D-manno-octulosonate 8-phosphate + Orthophosphate <=> Phosphoenolpyruvate + D-Arabinose 5-phosphate + H2O (R03254, EC 2.5.1.55). Catalysed by 2-dehydro-3-deoxyphosphooctonate aldolase (KDO 8-P synthase): Q785_01115.
- 3-Deoxy-D-manno-octulosonate 8-phosphate => 3-Deoxy-D-manno-octulosonate. 3-Deoxy-D-manno-octulosonate 8-phosphate + H2O <=> 3-Deoxy-D-manno-octulosonate + Orthophosphate (R03350, EC 3.1.3.45). Catalysed by 3-deoxy-D-manno-octulosonate 8-phosphate phosphatase (KDO 8-P phosphatase): Q785_03450.
- 3-Deoxy-D-manno-octulosonate => CMP-3-deoxy-D-manno-octulosonate. CTP + 3-Deoxy-D-manno-octulosonate <=> Diphosphate + CMP-3-deoxy-D-manno-octulosonate (R03351, EC 2.7.7.38). Catalysed by 3-deoxy-manno-octulosonate cytidylyltransferase (CMP-KDO synthetase): Q785_10835.
- Octadecanoyl-[acyl-carrier protein] + H. pylori KDO2-lipid IVA <=> Stearoyl-KDO2-lipid IVA + Acyl-carrier protein (R12193, EC 2.3.1.-). Catalysed by Kdo2-lipid IVA lauroyltransferase/acyltransferase: Q785_07330.
- D-Arabinose 5-phosphate <=> D-Ribulose 5-phosphate (R01530, EC 5.3.1.13). Catalysed by arabinose-5-phosphate isomerase: Q785_11675.
- 3-Deoxy-D-manno-octulosonyl-lipid IV(A) + CMP-3-deoxy-D-manno-octulosonate <=> Di[3-deoxy-D-manno-octulosonyl]-lipid IV(A) + CMP (R06285, EC 2.4.99.13). Catalysed by 3-deoxy-D-manno-octulosonic-acid transferase: Q785_08530.
